Pantothenate and CoA biosynthesis in an organism or community that the file does not name
Subsystem of CHOtestFastaAA_SEED_model (natJimenez/eukaryo_methods), a genome-scale metabolic model of an organism or community that the file does not name. It holds 9 reactions and 6 genes.
The model file names no subsystems; reactions are grouped by the subsystem or pathway that their identifiers have in BiGG, VMH, KEGG or MetaCyc, so a group may be only a fragment of its pathway.

1. ATP:dephospho-CoA 3'-phosphotransferase (rxn00100_x0), EC 2.7.1.24
   ATP + Dephospho-CoA → ADP + CoA + H+  (peroxisome_0)
   Genes: unknown gene

2. 5 10 Methylenetetrahydrofolate 3 methyl 2 oxobutanoate hydroxymethyltransferase (rxn00912_c0), EC 2.1.2.11
   H2O + 3-Methyl-2-oxobutanoate + 5-10-Methylenetetrahydrofolate ⇌ Tetrahydrofolate + 2-Dehydropantoate  (cytosol_0)
   Genes: unknown gene

3. Pantoate NADP plus 2 oxidoreductase (rxn01790_c0), EC 1.1.1.169
   NADP + Pantoate ⇌ NADPH + H+ + 2-Dehydropantoate  (cytosol_0)
   Genes: unknown gene

4. 5 10 Methylenetetrahydrofolate 3 methyl 2 oxobutanoate hydroxymethyltransferase m0 (rxn00912_m0), EC 2.1.2.11
   H2O + 3-Methyl-2-oxobutanoate + 5-10-Methylenetetrahydrofolate ⇌ Tetrahydrofolate + 2-Dehydropantoate  (mitochondria_0)
   Genes: unknown gene

5. ATP:pantothenate 4'-phosphotransferase (rxn12510_c0), EC 2.7.1.33
   ATP + PAN → ADP + H+ + 4-phosphopantothenate  (cytosol_0)
   Genes: EGW00740.1 or EGW03589.1 or EGW07350.1

6. 4 Phosphopantothenate L cysteine ligase (rxn09177_c0), EC 6.3.2.5
   CTP + L-Cysteine + 4-phosphopantothenate → PPi + CMP + 2 H+ + (R)-4'-Phosphopantothenoyl-L-cysteine  (cytosol_0)
   Genes: EGW10661.1

7. N-[(R)-4'-Phosphopantothenoyl]-L-cysteine carboxy-lyase (rxn02341_c0), EC 4.1.1.36
   H+ + (R)-4'-Phosphopantothenoyl-L-cysteine → CO2 + Phosphopantetheine  (cytosol_0)
   Genes: EGW04011.1

8. ATP:pantetheine-4'-phosphate adenylyltransferase (rxn02175_c0), EC 2.7.7.3
   ATP + Phosphopantetheine ⇌ PPi + Dephospho-CoA  (cytosol_0)
   Genes: EGW10484.1

9. ATP:dephospho-CoA 3'-phosphotransferase (rxn00100_c0), EC 2.7.1.24
   ATP + Dephospho-CoA → ADP + CoA + H+  (cytosol_0)
   Genes: unknown gene

Genes: EGW10484.1, EGW04011.1, EGW10661.1, EGW00740.1, EGW03589.1, EGW07350.1